A KEGG organism pathway
Organism: Escherichia coli K-12 BW2952 (Prokaryotes > Bacteria > Enterobacteria > Escherichia) (part 10 of 10)
Derived from the reference map by orthology, which does not show that the pathway is active here.

Further reactions:
* (R)-S-Lactoylglutathione <=> Methylglyoxal. (R)-S-Lactoylglutathione <=> Glutathione + Methylglyoxal (R02530, EC 4.4.1.5). Catalysed by lactoylglutathione lyase: gloA (BWG_1466).
* Mannitol <=> D-Mannitol 1-phosphate. Protein N(pi)-phospho-L-histidine + Mannitol <=> Protein histidine + D-Mannitol 1-phosphate (R02704, EC 2.7.1.197). Catalysed by mannitol PTS system EIIA component: cmtB (BWG_2656); mannitol PTS system EIICBA or EIICB component: cmtA (BWG_2655), mtlA (BWG_3289).
* beta-D-Fructose 6-phosphate <=> alpha-D-Glucose 6-phosphate. alpha-D-Glucose 6-phosphate <=> beta-D-Fructose 6-phosphate (R02740, EC 5.3.1.9). Catalysed by glucose-6-phosphate isomerase: pgi.
* 2-Deoxy-D-ribose 1-phosphate <=> 2-Deoxy-D-ribose 5-phosphate (R02749, EC 5.4.2.7). Catalysed by phosphopentomutase: yhfW, deoB.
* 2-Deoxy-D-ribose 5-phosphate <=> D-Glyceraldehyde 3-phosphate. 2-Deoxy-D-ribose 5-phosphate <=> D-Glyceraldehyde 3-phosphate + Acetaldehyde (R01066, EC 4.1.2.4). Catalysed by deoxyribose-phosphate aldolase: deoC (BWG_4073).
* 2-Deoxy-D-ribose 5-phosphate <=> Deoxyribose. 2-Deoxy-D-ribose 5-phosphate + ADP <=> Deoxyribose + ATP (R02750, EC 2.7.1.15). Catalysed by ribokinase: rbsK.
* 3-Oxoacyl-[acyl-carrier protein] <=> (3R)-3-Hydroxyacyl-[acyl-carrier protein]. (3R)-3-Hydroxyacyl-[acyl-carrier protein] + NADP+ <=> 3-Oxoacyl-[acyl-carrier protein] + NADPH + H+ (R02767, EC 1.1.1.100). Catalysed by 3-oxoacyl-[acyl-carrier protein] reductase: fabG.
* (3R)-3-Hydroxyacyl-[acyl-carrier protein] <=> trans-2,3-Dehydroacyl-[acyl-carrier protein]. (3R)-3-Hydroxyacyl-[acyl-carrier protein] <=> trans-2,3-Dehydroacyl-[acyl-carrier protein] + H2O (R10208, EC 4.2.1.59). Catalysed by 3-hydroxyacyl-[acyl-carrier protein] dehydratase / trans-2-decenoyl-[acyl-carrier protein] isomerase: fabA; 3-hydroxyacyl-[acyl-carrier-protein] dehydratase: fabZ.
* UDP-N-acetylmuramoyl-L-alanine <=> UDP-N-acetylmuramoyl-L-alanyl-D-glutamate. ATP + UDP-N-acetylmuramoyl-L-alanine + D-Glutamate <=> ADP + Orthophosphate + UDP-N-acetylmuramoyl-L-alanyl-D-glutamate (R02783, EC 6.3.2.9). Catalysed by UDP-N-acetylmuramoylalanine--D-glutamate ligase: murD (BWG_0083).
* UDP-N-acetylmuramoyl-L-alanyl-gamma-D-glutamyl-L-lysine <=> UDPMurNAc(oyl-L-Ala-D-gamma-Glu-L-Lys-D-Ala-D-Ala). ATP + UDP-N-acetylmuramoyl-L-alanyl-gamma-D-glutamyl-L-lysine + D-Alanyl-D-alanine <=> ADP + Orthophosphate + UDPMurNAc(oyl-L-Ala-D-gamma-Glu-L-Lys-D-Ala-D-Ala) (R04573, EC 6.3.2.10). Catalysed by UDP-N-acetylmuramoyl-tripeptide--D-alanyl-D-alanine ligase: murF.
* UDPMurNAc(oyl-L-Ala-D-gamma-Glu-L-Lys-D-Ala-D-Ala) <=> MurAc(oyl-L-Ala-D-gamma-Glu-L-Lys-D-Ala-D-Ala)-diphospho-undecaprenol. UDPMurNAc(oyl-L-Ala-D-gamma-Glu-L-Lys-D-Ala-D-Ala) + di-trans,poly-cis-Undecaprenyl phosphate <=> UMP + MurAc(oyl-L-Ala-D-gamma-Glu-L-Lys-D-Ala-D-Ala)-diphospho-undecaprenol (R05629, EC 2.7.8.13). Catalysed by phospho-N-acetylmuramoyl-pentapeptide-transferase: mraY.
* MurAc(oyl-L-Ala-D-gamma-Glu-L-Lys-D-Ala-D-Ala)-diphospho-undecaprenol <=> Undecaprenyl-diphospho-N-acetylmuramoyl-(N-acetylglucosamine)-L-alanyl-gamma-D-glutamyl-L-lysyl-D-alanyl-D-alanine. MurAc(oyl-L-Ala-D-gamma-Glu-L-Lys-D-Ala-D-Ala)-diphospho-undecaprenol + UDP-N-acetyl-alpha-D-glucosamine <=> Undecaprenyl-diphospho-N-acetylmuramoyl-(N-acetylglucosamine)-L-alanyl-gamma-D-glutamyl-L-lysyl-D-alanyl-D-alanine + UDP (R05662, EC 2.4.1.227). Catalysed by UDP-N-acetylglucosamine--N-acetylmuramyl-(pentapeptide) pyrophosphoryl-undecaprenol N-acetylglucosamine transferase: murG.
* XTP <=> Xanthosine 5'-phosphate. XTP + H2O <=> Xanthosine 5'-phosphate + Diphosphate (R02720, EC 3.6.1.66). Catalysed by XTP/dITP diphosphohydrolase: rdgB.
* Pantetheine <=> Pantetheine 4'-phosphate. ATP + Pantetheine <=> ADP + Pantetheine 4'-phosphate (R02971, EC 2.7.1.33). Catalysed by type I pantothenate kinase: coaA.
* UDP-N-acetylmuramoyl-L-alanine <=> UDP-N-acetylmuramate. ATP + UDP-N-acetylmuramate + L-Alanine <=> ADP + Orthophosphate + UDP-N-acetylmuramoyl-L-alanine (R03193, EC 6.3.2.8). Catalysed by UDP-N-acetylmuramate--alanine ligase: murC (BWG_0086).
* O-Acetyl-L-homoserine <=> L-Cystathionine. O-Acetyl-L-homoserine + L-Cysteine <=> L-Cystathionine + Acetate (R03217, EC 2.5.1.48). Catalysed by cystathionine gamma-synthase: metB.
* Pseudouridine <=> Pseudouridine 5'-phosphate. ATP + Pseudouridine <=> ADP + Pseudouridine 5'-phosphate (R03315, EC 2.7.1.83). Catalysed by pseudouridine kinase: yeiC (BWG_1948).
* (R)-3-(4-Hydroxyphenyl)lactate <=> 3-(4-Hydroxyphenyl)pyruvate. (R)-3-(4-Hydroxyphenyl)lactate + NAD+ <=> 3-(4-Hydroxyphenyl)pyruvate + NADH + H+ (R03337, EC 1.1.1.237). Catalysed by hydroxycarboxylate dehydrogenase B: ybiC.
* (R)-3-(4-Hydroxyphenyl)lactate <=> 3-(4-Hydroxyphenyl)pyruvate. (R)-3-(4-Hydroxyphenyl)lactate + NADP+ <=> 3-(4-Hydroxyphenyl)pyruvate + NADPH + H+ (R03339, EC 1.1.1.237). Catalysed by hydroxycarboxylate dehydrogenase B: ybiC.
* 2',3'-Cyclic AMP <=> 3'-AMP. 2',3'-Cyclic AMP + H2O <=> 3'-AMP (R03537, EC 3.1.4.16). Catalysed by 2',3'-cyclic-nucleotide 2'-phosphodiesterase / 3'-nucleotidase: cpdB (BWG_3924).
* 3'-AMP <=> Adenosine. 3'-AMP + H2O <=> Adenosine + Orthophosphate (R01562, EC 3.1.3.6). Catalysed by 2',3'-cyclic-nucleotide 2'-phosphodiesterase / 3'-nucleotidase: cpdB; 5'/3'-nucleotidase: surE.
* 2',3'-Cyclic UMP <=> 3'-UMP. 2',3'-Cyclic UMP + H2O <=> 3'-UMP (R03538, EC 3.1.4.16). Catalysed by 2',3'-cyclic-nucleotide 2'-phosphodiesterase / 3'-nucleotidase: cpdB.
* 3'-UMP <=> Uridine. 3'-UMP + H2O <=> Uridine + Orthophosphate (R01877, EC 3.1.3.6). Catalysed by 2',3'-cyclic-nucleotide 2'-phosphodiesterase / 3'-nucleotidase: cpdB; 5'/3'-nucleotidase: surE.
* Carbamate <=> Carbamoyl phosphate. ATP + Carbamate <=> ADP + Carbamoyl phosphate (R01395, EC 2.7.2.2, 6.3.5.5). Catalysed by carbamate kinase: ybcF, yqeA; carbamoyl-phosphate synthase large subunit: carB; carbamoyl-phosphate synthase small subunit: carA.
* D-Allose <=> D-Allose 6-phosphate. ATP + D-Allose <=> ADP + D-Allose 6-phosphate (R03576, EC 2.7.1.55). Catalysed by allose kinase: alsK (BWG_3799).
* D-Allose 6-phosphate <=> D-Allulose 6-phosphate (R09030, EC 5.3.1.6). Catalysed by ribose 5-phosphate isomerase B: rpiB.
* D-Allulose 6-phosphate <=> D-Fructose 6-phosphate (R09031, EC 5.1.3.-). Catalysed by D-allulose-6-phosphate 3-epimerase: alsE (BWG_3800).
* L-Selenocysteine <=> L-Alanine + Hydrogen selenide. L-Selenocysteine + Reduced acceptor <=> Hydrogen selenide + L-Alanine + Acceptor (R03599, EC 4.4.1.16). Catalysed by cysteine desulfurase / selenocysteine lyase: sufS (BWG_1494).
* Hydrogen selenide <=> Selenophosphoric acid. ATP + Hydrogen selenide + H2O <=> AMP + Selenophosphoric acid + Orthophosphate (R03595, EC 2.7.9.3). Catalysed by selenide, water dikinase: selD (BWG_1577).
* Selenophosphoric acid <=> L-Selenocysteinyl-tRNA(Sec). L-Seryl-tRNA(Sec) + Selenophosphoric acid <=> L-Selenocysteinyl-tRNA(Sec) + Orthophosphate (R08219, EC 2.9.1.1). Catalysed by L-seryl-tRNA(Ser) seleniumtransferase: selA (BWG_3281).
* Linoleate <=> Phosphatidylcholine. Phosphatidylcholine + H2O <=> 1-Acyl-sn-glycero-3-phosphocholine + Linoleate (R07064, EC 3.1.1.4). Catalysed by phospholipase A1/A2: pldA.
* Glutaminyl-tRNA <=> L-Glutamine. ATP + L-Glutamine + tRNA(Gln) <=> AMP + Diphosphate + Glutaminyl-tRNA (R03652, EC 6.1.1.18). Catalysed by glutaminyl-tRNA synthetase: glnS (BWG_0540).
* Aminoacetone <=> Methylglyoxal. Aminoacetone + H2O + Oxygen <=> Methylglyoxal + Ammonia + Hydrogen peroxide (R02529, EC 1.4.3.21). Catalysed by primary-amine oxidase: tynA.
* Phylloquinone <=> Phylloquinol. Phylloquinone + NADH + H+ <=> Phylloquinol + NAD+ (R03816, EC 1.6.5.2). Catalysed by NAD(P)H dehydrogenase (quinone): wrbA; NAD(P)H dehydrogenase (quinone): ytfG.
* 2',3'-Cyclic CMP <=> 3'-CMP. 2',3'-Cyclic CMP + H2O <=> 3'-CMP (R03929, EC 3.1.4.16). Catalysed by 2',3'-cyclic-nucleotide 2'-phosphodiesterase / 3'-nucleotidase: cpdB.
* 3'-CMP <=> Cytidine. 3'-CMP + H2O <=> Cytidine + Orthophosphate (R02370, EC 3.1.3.6). Catalysed by 2',3'-cyclic-nucleotide 2'-phosphodiesterase / 3'-nucleotidase: cpdB; 5'/3'-nucleotidase: surE.
* 3-Hydroxyisovaleryl-CoA <=> 3-Methylcrotonyl-CoA. 3-Hydroxyisovaleryl-CoA <=> 3-Methylcrotonyl-CoA + H2O (R04137, EC 4.2.1.17). Catalysed by enoyl-CoA hydratase: paaF; 3-hydroxyacyl-CoA dehydrogenase / enoyl-CoA hydratase / 3-hydroxybutyryl-CoA epimerase: fadJ; 3-hydroxyacyl-CoA dehydrogenase / enoyl-CoA hydratase / 3-hydroxybutyryl-CoA epimerase / enoyl-CoA isomerase: fadB.
* alpha-D-Galactosyl-(1->4)-beta-D-galactosyl-(1->4)-beta-D-glucosyl-(1<->1)-ceramide <=> Lactosylceramide. alpha-D-Galactosyl-(1->4)-beta-D-galactosyl-(1->4)-beta-D-glucosyl-(1<->1)-ceramide + H2O <=> D-Galactose + Lactosylceramide (R03618, EC 3.2.1.22). Catalysed by alpha-galactosidase: melA.
* (2S,3S)-3-Hydroxy-2-methylbutanoyl-CoA <=> 2-Methylacetoacetyl-CoA. (2S,3S)-3-Hydroxy-2-methylbutanoyl-CoA + NAD+ <=> 2-Methylacetoacetyl-CoA + NADH + H+ (R04203, EC 1.1.1.35). Catalysed by 3-hydroxyacyl-CoA dehydrogenase / enoyl-CoA hydratase / 3-hydroxybutyryl-CoA epimerase: fadJ; 3-hydroxyacyl-CoA dehydrogenase / enoyl-CoA hydratase / 3-hydroxybutyryl-CoA epimerase / enoyl-CoA isomerase: fadB.
* (2S,3S)-3-Hydroxy-2-methylbutanoyl-CoA <=> 2-Methylbut-2-enoyl-CoA. (2S,3S)-3-Hydroxy-2-methylbutanoyl-CoA <=> 2-Methylbut-2-enoyl-CoA + H2O (R04204, EC 4.2.1.17). Catalysed by enoyl-CoA hydratase: paaF; 3-hydroxyacyl-CoA dehydrogenase / enoyl-CoA hydratase / 3-hydroxybutyryl-CoA epimerase: fadJ; 3-hydroxyacyl-CoA dehydrogenase / enoyl-CoA hydratase / 3-hydroxybutyryl-CoA epimerase / enoyl-CoA isomerase: fadB.
* Phenylpropanoate <=> cis-3-(Carboxy-ethyl)-3,5-cyclo-hexadiene-1,2-diol. Phenylpropanoate + Oxygen + NADH + H+ <=> cis-3-(Carboxy-ethyl)-3,5-cyclo-hexadiene-1,2-diol + NAD+ (R06782, EC 1.14.12.19). Catalysed by 3-phenylpropionate/trans-cinnamate dioxygenase ferredoxin reductase component: hcaD; 3-phenylpropionate/trans-cinnamate dioxygenase subunit alpha: hcaE; 3-phenylpropionate/trans-cinnamate dioxygenase subunit beta: hcaF; 3-phenylpropionate/trans-cinnamate dioxygenase ferredoxin component: hcaC.
* cis-3-(Carboxy-ethyl)-3,5-cyclo-hexadiene-1,2-diol <=> 3-(2,3-Dihydroxyphenyl)propanoate. cis-3-(Carboxy-ethyl)-3,5-cyclo-hexadiene-1,2-diol + NAD+ <=> 3-(2,3-Dihydroxyphenyl)propanoate + NADH + H+ (R06784, EC 1.3.1.87). Catalysed by 2,3-dihydroxy-2,3-dihydrophenylpropionate dehydrogenase: hcaB.
* L-Selenocysteine <=> L-Selenocystathionine. O-Phosphorylhomoserine + L-Selenocysteine <=> L-Selenocystathionine + Orthophosphate (R04944, EC 2.5.1.48). Catalysed by cystathionine gamma-synthase: metB.
* L-Selenocystathionine <=> Selenohomocysteine. L-Selenocystathionine + H2O <=> Selenohomocysteine + Ammonia + Pyruvate (R04941, EC 4.4.1.13). Catalysed by cysteine-S-conjugate beta-lyase: metC; cysteine-S-conjugate beta-lyase: malY.
* Selenohomocysteine <=> L-Selenomethionine. Selenohomocysteine + 5-Methyltetrahydropteroyltri-L-glutamate <=> L-Selenomethionine + Tetrahydropteroyltri-L-glutamate (R09365, EC 2.1.1.13, 2.1.1.14). Catalysed by 5-methyltetrahydrofolate--homocysteine methyltransferase: metH; 5-methyltetrahydropteroyltriglutamate--homocysteine methyltransferase: metE.
* L-Selenomethionine <=> Selenomethionyl-tRNA(Met). ATP + L-Selenomethionine + tRNA(Met) <=> AMP + Diphosphate + Selenomethionyl-tRNA(Met) (R04773, EC 6.1.1.10). Catalysed by methionyl-tRNA synthetase: metG (BWG_1900).
* L-Selenocysteine <=> L-Selenocystathionine. O-Succinyl-L-homoserine + L-Selenocysteine <=> L-Selenocystathionine + Succinate (R04946, EC 2.5.1.48). Catalysed by cystathionine gamma-synthase: metB.
* D-Urobilinogen <=> Bilirubin beta-diglucuronide. Bilirubin beta-diglucuronide + 2 H2O + 3 Reduced acceptor <=> D-Urobilinogen + 2 D-Glucuronate + 3 Acceptor (R04979, EC 3.2.1.31). Catalysed by beta-glucuronidase: uidA.
* 2',3'-Cyclic GMP <=> Guanosine 3'-phosphate. 2',3'-Cyclic GMP + H2O <=> Guanosine 3'-phosphate (R05135, EC 3.1.4.16). Catalysed by 2',3'-cyclic-nucleotide 2'-phosphodiesterase / 3'-nucleotidase: cpdB.
* Guanosine 3'-phosphate <=> Guanosine. Guanosine 3'-phosphate + H2O <=> Guanosine + Orthophosphate (R02148, EC 3.1.3.6). Catalysed by 2',3'-cyclic-nucleotide 2'-phosphodiesterase / 3'-nucleotidase: cpdB; 5'/3'-nucleotidase: surE.
* trans-3-Chloroallyl aldehyde <=> trans-3-Chloro-2-propene-1-ol. trans-3-Chloro-2-propene-1-ol + NAD+ <=> trans-3-Chloroallyl aldehyde + NADH + H+ (R05233, EC 1.1.1.1). Catalysed by S-(hydroxymethyl)glutathione dehydrogenase / alcohol dehydrogenase: frmA; acetaldehyde dehydrogenase / alcohol dehydrogenase: adhE; alcohol dehydrogenase, propanol-preferring: adhP; alcohol dehydrogenase: yiaY.
* cis-3-Chloroallyl aldehyde <=> cis-3-Chloro-2-propene-1-ol. cis-3-Chloro-2-propene-1-ol + NAD+ <=> cis-3-Chloroallyl aldehyde + NADH + H+ (R05234, EC 1.1.1.1). Catalysed by S-(hydroxymethyl)glutathione dehydrogenase / alcohol dehydrogenase: frmA; acetaldehyde dehydrogenase / alcohol dehydrogenase: adhE; alcohol dehydrogenase, propanol-preferring: adhP; alcohol dehydrogenase: yiaY.
* cis-2-Chloro-4-carboxymethylenebut-2-en-1,4-olide <=> 2-Chloromaleylacetate. cis-2-Chloro-4-carboxymethylenebut-2-en-1,4-olide + H2O <=> 2-Chloromaleylacetate (R05511, EC 3.1.1.45). Catalysed by carboxymethylenebutenolidase: ysgA.
* D-Galactarate <=> 5-Dehydro-4-deoxy-D-glucarate. D-Galactarate <=> 5-Dehydro-4-deoxy-D-glucarate + H2O (R05608, EC 4.2.1.42). Catalysed by galactarate dehydratase: garD (BWG_2834).
* Reduced riboflavin <=> Riboflavin. Reduced riboflavin + NADP+ <=> Riboflavin + NADPH + H+ (R05707, EC 1.5.1.41). Catalysed by NAD(P)H-flavin reductase: fre.
* D-Sorbitol <=> Sorbitol 6-phosphate. Protein N(pi)-phospho-L-histidine + D-Sorbitol <=> Protein histidine + Sorbitol 6-phosphate (R05820, EC 2.7.1.198). Catalysed by glucitol/sorbitol PTS system EIIA component: srlB (BWG_2440); glucitol/sorbitol PTS system EIIB component: srlE (BWG_2439); glucitol/sorbitol PTS system EIIC component: srlA (BWG_2438).
* Sorbitol 6-phosphate <=> Sorbose 1-phosphate. Sorbitol 6-phosphate + NADP+ <=> Sorbose 1-phosphate + NADPH + H+ (R03234, EC 1.1.1.-). Catalysed by L-sorbose 1-phosphate reductase: yggP (BWG_2654).
* Sorbitol 6-phosphate <=> D-Fructose 6-phosphate. Sorbitol 6-phosphate + NAD+ <=> D-Fructose 6-phosphate + NADH + H+ (R07133, EC 1.1.1.140). Catalysed by sorbitol-6-phosphate 2-dehydrogenase: srlD (BWG_2441).
* L-Allothreonine <=> Glycine. L-Allothreonine <=> Glycine + Acetaldehyde (R06171, EC 4.1.2.48). Catalysed by threonine aldolase: ltaE.
* (R,R)-Tartaric acid <=> 2-Hydroxy-3-oxosuccinate. (R,R)-Tartaric acid + NAD+ <=> 2-Hydroxy-3-oxosuccinate + NADH + H+ (R06180, EC 1.1.1.93). Catalysed by tartrate dehydrogenase/decarboxylase / D-malate dehydrogenase: yeaU.
* Quinate <=> 3-Dehydroquinate. Quinate + NADP+ <=> 3-Dehydroquinate + NADPH + H+ (R06846, EC 1.1.1.282). Catalysed by quinate/shikimate dehydrogenase: ydiB.
* 1-(1-Alkenyl)-sn-glycero-3-phosphoethanolamine <=> O-1-Alk-1-enyl-2-acyl-sn-glycero-3-phosphoethanolamine. O-1-Alk-1-enyl-2-acyl-sn-glycero-3-phosphoethanolamine + H2O <=> 1-(1-Alkenyl)-sn-glycero-3-phosphoethanolamine + Carboxylate (R07379, EC 3.1.1.4). Catalysed by phospholipase A1/A2: pldA.
* (R)-Lipoate <=> Lipoyl-AMP. ATP + (R)-Lipoate <=> Diphosphate + Lipoyl-AMP (R07770, EC 6.3.1.20). Catalysed by lipoate---protein ligase: lplA.
* 4-Fluoromuconolactone <=> 2-Maleylacetate. 4-Fluoromuconolactone + H2O <=> 2-Maleylacetate + Hydrofluoric acid (R08121, EC 3.1.1.45). Catalysed by carboxymethylenebutenolidase: ysgA.
* N-Acetyl-D-galactosamine <=> N-Acetyl-D-galactosamine 6-phosphate. N-Acetyl-D-galactosamine + Protein N(pi)-phospho-L-histidine <=> N-Acetyl-D-galactosamine 6-phosphate + Protein histidine (R08366, EC 2.7.1.-). Catalysed by N-acetylgalactosamine PTS system EIIB component: agaV (BWG_2839).
* D-Galactosamine <=> D-Galactosamine 6-phosphate. D-Galactosamine + Protein N(pi)-phospho-L-histidine <=> D-Galactosamine 6-phosphate + Protein histidine (R08367, EC 2.7.1.-). Catalysed by galactosamine PTS system EIIB component: agaB (BWG_2842); galactosamine PTS system EIIC component: agaC (BWG_2843); galactosamine PTS system EIID component: agaD (BWG_2844).
* Reduced riboflavin <=> Riboflavin. Reduced riboflavin + NAD+ <=> Riboflavin + NADH + H+ (R09750, EC 1.5.1.41). Catalysed by NAD(P)H-flavin reductase: fre.
* Linamarin <=> Acetone cyanohydrin. Linamarin + H2O <=> Acetone cyanohydrin + beta-D-Glucose (R10040, EC 3.2.1.21). Catalysed by beta-glucosidase: bglX.
* Biotin sulfoxide <=> Biotin. Biotin sulfoxide + NADPH + H+ <=> Biotin + NADP+ + H2O (R10127, EC 1.-.-.-). Catalysed by biotin/methionine sulfoxide reductase: bisC (BWG_3239).
* Propane-1,2-diol <=> Hydroxyacetone. Propane-1,2-diol + NAD+ <=> Hydroxyacetone + NADH + H+ (R10717, EC 1.1.1.6). Catalysed by glycerol dehydrogenase: gldA.
* L-Allothreonine <=> L-2-Amino-3-oxobutanoic acid. L-Allothreonine + NADP+ <=> L-2-Amino-3-oxobutanoic acid + NADPH + H+ (R10851, EC 1.1.1.381). Catalysed by 3-hydroxy acid dehydrogenase / malonic semialdehyde reductase: ydfG.
* (S)-2-Aminobutanoate <=> 2-Oxobutanoate. (S)-2-Aminobutanoate + 2-Oxoglutarate <=> 2-Oxobutanoate + L-Glutamate (R10991, EC 2.6.1.42). Catalysed by branched-chain amino acid aminotransferase: ilvE.
* (S)-2-Aminobutanoate <=> gamma-L-Glutamyl-L-2-aminobutyrate. ATP + L-Glutamate + (S)-2-Aminobutanoate <=> ADP + Orthophosphate + gamma-L-Glutamyl-L-2-aminobutyrate (R10993, EC 6.3.2.2). Catalysed by glutamate---cysteine ligase: gshA.
* gamma-L-Glutamyl-L-2-aminobutyrate <=> Ophthalmate. ATP + gamma-L-Glutamyl-L-2-aminobutyrate + Glycine <=> ADP + Orthophosphate + Ophthalmate (R10994, EC 6.3.2.3). Catalysed by glutathione synthase: gshB.
* (R)-Lipoate <=> Enzyme N6-(lipoyl)lysine. ATP + (R)-Lipoate + [Lipoyl-carrier protein]-L-lysine <=> Protein N6-(lipoyl)lysine + AMP + Diphosphate (R11143, EC 6.3.1.20). Catalysed by lipoate---protein ligase: lplA.
* H. pylori KDO2-lipid IVA <=> Stearoyl-KDO2-lipid IVA. Octadecanoyl-[acyl-carrier protein] + H. pylori KDO2-lipid IVA <=> Stearoyl-KDO2-lipid IVA + Acyl-carrier protein (R12193, EC 2.3.1.-). Catalysed by Kdo2-lipid IVA lauroyltransferase/acyltransferase: lpxL.
* Acyl-[acyl-carrier protein] <=> Acyl phosphate. Acyl-[acyl-carrier protein] + Orthophosphate <=> Acyl phosphate + Acyl-carrier protein (R12240, EC 2.3.1.274). Catalysed by phosphate acyltransferase: plsX (BWG_0938).
* (R)-Lipoate <=> Lipoylprotein. ATP + (R)-Lipoate + Glycine cleavage system H <=> Lipoylprotein + AMP + Diphosphate (R12433, EC 6.3.1.20). Catalysed by lipoate---protein ligase: lplA.
* Dihydrolipoate <=> Dihydrolipoyl-AMP. ATP + Dihydrolipoate <=> Dihydrolipoyl-AMP + Diphosphate (R12434). Catalysed by lipoate---protein ligase: lplA.
* Daidzin <=> Daidzein. Daidzin + H2O <=> Daidzein + beta-D-Glucose (R13051, EC 3.2.1.21). Catalysed by beta-glucosidase: bglX.
* Acyl-[acyl-carrier protein] + Malonyl-[acyl-carrier protein] <=> 3-Oxoacyl-[acyl-carrier protein] + CO2 + Acyl-carrier protein (R02768, EC 2.3.1.179, 2.3.1.41). Catalysed by 3-oxoacyl-[acyl-carrier-protein] synthase I: fabB; 3-oxoacyl-[acyl-carrier-protein] synthase II: fabF.

Other genes on the map:
* ybgT (BWG_0593): conserved protein [K00424; EC 7.1.1.7]
* atpB (BWG_3429): F0 sector of membrane-bound ATP synthase, subunit a [K02108]
* atpF (BWG_3427): F0 sector of membrane-bound ATP synthase, subunit b [K02109]
* atpE (BWG_3428): F0 sector of membrane-bound ATP synthase, subunit c [K02110]
* atpA (BWG_3425): F1 sector of membrane-bound ATP synthase, alpha subunit [K02111; EC 7.1.2.2, 7.2.2.1]
* atpD (BWG_3423): F1 sector of membrane-bound ATP synthase, beta subunit [K02112; EC 7.1.2.2, 7.2.2.1]
* atpH (BWG_3426): F1 sector of membrane-bound ATP synthase, delta subunit [K02113]
* atpC (BWG_3422): F1 sector of membrane-bound ATP synthase, epsilon subunit [K02114]
* atpG (BWG_3424): F1 sector of membrane-bound ATP synthase, gamma subunit [K02115]
* cyoC (BWG_0312): cytochrome o ubiquinol oxidase subunit III [K02299]
* cyoD (BWG_0311): cytochrome o ubiquinol oxidase subunit IV [K02300]
* fucU (BWG_2542): L-fucose mutarotase [K02431; EC 5.1.3.29]
* nagB (BWG_0538): glucosamine-6-phosphate deaminase [K02564; EC 3.5.99.6]
* rfaB (BWG_3319): UDP-D-galactose:(glucosyl)lipopolysaccharide-1,6-D-galactosyltransferase [K02840; EC 2.4.1.-]
* rfaC (BWG_3312): ADP-heptose:LPS heptosyl transferase I [K02841; EC 2.4.99.23]
* rfaF (BWG_3311): ADP-heptose:LPS heptosyltransferase II [K02843; EC 2.4.99.24]
* rfaG (BWG_3322): glucosyltransferase I [K02844; EC 2.4.1.-]
* rfaL (BWG_3313): O-antigen ligase [K02847; EC 2.4.99.26]
* rfaP (BWG_3321): kinase that phosphorylates core heptose of lipopolysaccharide [K02848; EC 2.7.1.235]
* rfaQ (BWG_3323): lipopolysaccharide core biosynthesis protein [K02849; EC 2.4.99.25]
* rfaY (BWG_3316): lipopolysaccharide core biosynthesis protein [K02850; EC 2.7.1.-]
* rfaI (BWG_3318): UDP-D-galactose:(glucosyl)lipopolysaccharide-alpha-1,3-D-galactosyltransferase [K03275; EC 2.4.1.-]
* rfaJ (BWG_3317): UDP-D-glucose:(galactosyl)lipopolysaccharide glucosyltransferase [K03276; EC 2.4.1.-]
* waaU (BWG_3314): lipopolysaccharide core biosynthesis [K03277; EC 2.4.-.-]
* torC (BWG_0850): trimethylamine N-oxide (TMAO) reductase I, cytochrome c-type subunit [K03532]
* torD (BWG_0852): chaperone involved in maturation of TorA subunit of trimethylamine N-oxide reductase system I [K03533]
* ftsI (BWG_0079): transpeptidase involved in septal peptidoglycan synthesis (penicillin-binding protein 3) [K03587; EC 3.4.16.4]
* mtgA (BWG_2910): biosynthetic peptidoglycan transglycosylase [K03814; EC 2.4.99.28]
* ndh (BWG_0957): respiratory NADH dehydrogenase 2/cupric reductase [K03885; EC 1.6.5.9]
* mrcB (BWG_0142): fused glycosyl transferase and transpeptidase [K05365; EC 2.4.99.28, 3.4.16.4]
* mrcA (BWG_3087): fused penicillin-binding protein 1a: murein transglycosylase/murein transpeptidase [K05366; EC 2.4.99.28, 3.4.16.4]
* pbpC (BWG_2283): fused transglycosylase/transpeptidase [K05367; EC 2.4.99.28]
* mrdA (BWG_0506): transpeptidase involved in peptidoglycan synthesis (penicillin-binding protein 2) [K05515; EC 3.4.16.4]
* dacA (BWG_0503): D-alanyl-D-alanine carboxypeptidase (penicillin-binding protein 5) [K07258; EC 3.4.16.4]
* dacC (BWG_0692): D-alanyl-D-alanine carboxypeptidase (penicillin-binding protein 6a) [K07258; EC 3.4.16.4]
* dacD (BWG_1800): D-alanyl-D-alanine carboxypeptidase (penicillin-binding protein 6b) [K07258; EC 3.4.16.4]
* dacB (BWG_2884): D-alanyl-D-alanine carboxypeptidase [K07259; EC 3.4.16.4, 3.4.21.-]
* torY (BWG_1687): TMAO reductase III (TorYZ), cytochrome c-type subunit [K07821]
* yihQ (BWG_3548): alpha-glucosidase [K15922; EC 3.2.1.199]
* yfeW (BWG_2192): predicted periplasmic esterase [K21469; EC 3.4.16.4]
* yccB (BWG_0831): hypothetical protein [K22501; EC 7.1.1.7]
* yhbT (BWG_2861): predicted lipid carrier protein [K24843]

Name of this pathway: Metabolic pathways - Escherichia coli K-12 BW2952
KEGG pathway ebw01100

Modules complete in this genome:
* Valine/isoleucine biosynthesis, pyruvate => valine / 2-oxobutanoate => isoleucine (M00019)
* Serine biosynthesis, glycerate-3P => serine (M00020)
* Cysteine biosynthesis, serine => cysteine (M00021)
* Shikimate pathway, phosphoenolpyruvate + erythrose-4P => chorismate (M00022)
* Tryptophan biosynthesis, chorismate => tryptophan (M00023)
* Phenylalanine biosynthesis, chorismate => phenylpyruvate => phenylalanine (M00024)
* Tyrosine biosynthesis, chorismate => HPP => tyrosine (M00025)
* GABA (gamma-Aminobutyrate) shunt (M00027)
* Riboflavin biosynthesis, plants and bacteria, GTP => riboflavin/FMN/FAD (M00125)
* Tetrahydrofolate biosynthesis, GTP => THF (M00126)
* Fumarate reductase, prokaryotes (M00150)
* C10-C20 isoprenoid biosynthesis, bacteria (M00364)
* Histidine biosynthesis, PRPP => histidine (M00026)
* Ornithine biosynthesis, glutamate => ornithine (M00028)
* Thiamine biosynthesis, prokaryotes, AIR (+ DXP/tyrosine) => TMP/TPP (M00127)
* De novo purine biosynthesis, PRPP + glutamine => IMP (M00048)
* Adenine ribonucleotide biosynthesis, IMP => ADP,ATP (M00049)
* Guanine ribonucleotide biosynthesis, IMP => GDP,GTP (M00050)
* De novo pyrimidine biosynthesis, glutamine (+ PRPP) => UMP (M00051)
* Pyrimidine ribonucleotide biosynthesis, UMP => UDP/UTP,CDP/CTP (M00052)
* Deoxyribonucleotide biosynthesis, ADP/GDP/CDP/UDP => dATP/dGTP/dCTP/dUTP (M00053)
* beta-Oxidation, acyl-CoA synthesis (M00086)
* Polyamine biosynthesis, arginine => agmatine => putrescine => spermidine (M00133)
* GABA biosynthesis, prokaryotes, putrescine => GABA (M00136)
* KDO2-lipid A biosynthesis, Raetz pathway, LpxL-LpxM type (M00060)
* Glucuronate degradation, glucuronate => pyruvate + glyceraldehyde-3P (M00061)
* CMP-KDO biosynthesis, ribulose-5P => CMP-KDO (M00063)
* ADP-LDmanHep biosynthesis, sedoheptulose-7P => ADP-LDmanHep (M00064)
* Cytochrome bd ubiquinol oxidase (M00153)
* NADH:quinone oxidoreductase, prokaryotes (M00144)
* Succinate dehydrogenase, prokaryotes (M00149)
* Citrate cycle, first carbon oxidation, oxaloacetate => 2-oxoglutarate (M00010)
* Citrate cycle, second carbon oxidation, 2-oxoglutarate => oxaloacetate (M00011)
* Glyoxylate cycle (M00012)
* Glycolysis, core module involving three-carbon compounds (M00002)
* Gluconeogenesis, oxaloacetate => fructose-6P (M00003)
* Pentose phosphate pathway (Pentose phosphate cycle) (M00004)
* PRPP biosynthesis, ribose-5P => PRPP (M00005)
* Pentose phosphate pathway, oxidative phase, glucose-6P => ribulose-5P (M00006)
* Glycolysis (Embden-Meyerhof pathway), glucose => pyruvate (M00001)
* NAD biosynthesis, aspartate => quinolinate => NAD (M00115)
* Menaquinone biosynthesis, chorismate (+ polyprenyl-PP) => menaquinol (M00116)
* Ubiquinone biosynthesis, prokaryotes, chorismate (+ polyprenyl-PP) => ubiquinol (M00117)
* Glutathione biosynthesis, glutamate => glutathione (M00118)
* Pantothenate biosynthesis, valine/L-aspartate => pantothenate (M00119)
* Pentose phosphate pathway, non-oxidative phase, fructose-6P => ribose-5P (M00007)
* Entner-Doudoroff pathway, glucose-6P => glyceraldehyde-3P + pyruvate (M00008)
* Citrate cycle (TCA cycle, Krebs cycle) (M00009)
* Proline biosynthesis, glutamate => proline (M00015)
* Lysine biosynthesis, succinyl-DAP pathway, aspartate => lysine (M00016)
* Methionine biosynthesis, aspartate => homoserine => methionine (M00017)
* Threonine biosynthesis, aspartate => homoserine => threonine (M00018)
* Coenzyme A biosynthesis, pantothenate => CoA (M00120)
* Heme biosynthesis, plants and bacteria, glutamate => heme (M00121)
* Biotin biosynthesis, pimeloyl-ACP/CoA => biotin (M00123)
* Pyridoxal phosphate biosynthesis, erythrose-4P => pyridoxal-P (M00124)
* C5 isoprenoid biosynthesis, non-mevalonate pathway (M00096)
* Assimilatory sulfate reduction, sulfate => H2S (M00176)
* UDP-Glc biosynthesis, Glc => UDP-Glc (M00549)
* Ascorbate degradation, ascorbate => D-xylulose-5P (M00550)
* Galactonate degradation, De Ley-Doudoroff pathway, galactonate => glycerate-3P (M00552)
* Glycine cleavage system (M00621)
* Galactose degradation, Leloir pathway, galactose => alpha-D-glucose-1P (M00632)
* Und-P-alpha-L-Ara4N biosynthesis, UDP-Glc => UDP-L-Ara4FN => Und-P-alpha-L-Ara4N (M00761)
* Cytochrome o ubiquinol oxidase (M00417)
* UDP-Gal biosynthesis, Gal => UDP-Gal (M00554)
* Dissimilatory nitrate reduction, nitrate => ammonia (M00530)
* Isoleucine biosynthesis, threonine => 2-oxobutanoate => isoleucine (M00570)
* Pimeloyl-ACP biosynthesis, BioC-BioH pathway, malonyl-ACP => pimeloyl-ACP (M00572)
* Galacturonate degradation, bacteria, galacturonate => pyruvate + glyceraldehyde-3P (M00631)
* F-type ATPase, prokaryotes and chloroplasts (M00157)
* Phosphate acetyltransferase-acetate kinase pathway, acetyl-CoA => acetate (M00579)
* Leucine biosynthesis, 2-oxoisovalerate => 2-oxoisocaproate (M00432)
* Fatty acid biosynthesis, initiation (M00082)
* Fatty acid biosynthesis, elongation (M00083)
* CAM (Crassulacean acid metabolism), dark (M00168)
* Pyruvate oxidation, pyruvate => acetyl-CoA (M00307)
* beta-Oxidation (M00087)
* Phosphatidylethanolamine (PE) biosynthesis, PA => PS => PE (M00093)
* Arginine biosynthesis, ornithine => arginine (M00844)
* Siroheme biosynthesis, glutamyl-tRNA => siroheme (M00846)
* Glycogen degradation, glycogen => glucose-6P (M00855)
* dTDP-L-Rha biosynthesis, Glc-1P => dTDP-L-Rha (M00793)
* Glycogen biosynthesis, glucose-1P => glycogen/starch (M00854)
* Arginine succinyltransferase pathway, arginine => glutamate (M00879)
* Lipoic acid biosynthesis, plants and bacteria, octanoyl-ACP => dihydrolipoyl-E2/H (M00881)
* Molybdenum cofactor biosynthesis, GTP => molybdenum cofactor (M00880)
* Phenylacetate degradation, phenylaxetate => acetyl-CoA/succinyl-CoA (M00878)
* Pyrimidine deoxyribonucleotide biosynthesis, UDP => dTTP (M00938)
* Pyrimidine degradation, uracil => 3-hydroxypropanoate (M00939)
* Proline degradation, proline => glutamate (M00970)
* Lysine degradation, bacteria, L-lysine => succinate (M00956)
* Guanine ribonucleotide degradation, GMP => Urate (M00959)
* UDP-GlcNAc biosynthesis, prokaryotes, Fru-6P => UDP-GlcNAc (M00909)
* Adenine ribonucleotide degradation, AMP => Urate (M00958)
* Thiamine salvage pathway, HMP/HET => TMP (M00899)
* Ubiquinone biosynthesis, O2-independent, prokaryotes, chorismate (+ polyprenyl-PP) => ubiquinol (M00989)
* UDP-MurNAc biosynthesis, Fru-6P => UDP-MurNAc (M00995)
* GDP-L-Fuc biosynthesis, GDP-Man => GDP-L-Fuc (M01016)
* PreQ1 biosynthesis, GTP => 7-Aminomethyl-7-deazaguanine (M00988)
* Sulfoquinovose degradation, sulfoglycolytic Embden-Meyerhof pathway, beta-sulfoquinovose => (S)-DHPS (M01049)
* UDP-ManNAcA biosynthesis, UDP-GlcNAc => UDP-ManNAcA (M01014)
* UDP-Galf biosynthesis, UDP-Glc => UDP-Galf (M01004)
* dTDP-D-Fuc4NAc biosynthesis, Glc-1P => dTDP-D-Fuc4NAc (M01025)
* GDP-Man biosynthesis, Fru-6P => GDP-Man (M01000)

Related pathways:
* Glycolysis / Gluconeogenesis; Citrate cycle (TCA cycle); Pentose phosphate pathway; Pentose and glucuronate interconversions; Fructose and mannose metabolism; Galactose metabolism; Ascorbate and aldarate metabolism; Fatty acid biosynthesis; Fatty acid degradation; Secondary bile acid biosynthesis; Ubiquinone and other terpenoid-quinone biosynthesis; Oxidative phosphorylation; Arginine biosynthesis; Purine metabolism; Pyrimidine metabolism; Alanine, aspartate and glutamate metabolism; Glycine, serine and threonine metabolism; Monobactam biosynthesis; Cysteine and methionine metabolism; Valine, leucine and isoleucine degradation; Valine, leucine and isoleucine biosynthesis; Lysine biosynthesis; Lysine degradation; Arginine and proline metabolism; Carbapenem biosynthesis; Histidine metabolism; Tyrosine metabolism; Phenylalanine metabolism; Chlorocyclohexane and chlorobenzene degradation; Benzoate degradation; Fluorobenzoate degradation; Tryptophan metabolism; Phenylalanine, tyrosine and tryptophan biosynthesis; Novobiocin biosynthesis; beta-Alanine metabolism; Taurine and hypotaurine metabolism; Phosphonate and phosphinate metabolism; Selenocompound metabolism; Cyanoamino acid metabolism; D-Amino acid metabolism; Glutathione metabolism; Starch and sucrose metabolism; Other glycan degradation; Amino sugar and nucleotide sugar metabolism; Streptomycin biosynthesis; Polyketide sugar unit biosynthesis; Acarbose and validamycin biosynthesis; Lipopolysaccharide biosynthesis; O-Antigen nucleotide sugar biosynthesis; O-Antigen repeat unit biosynthesis; Exopolysaccharide biosynthesis; Peptidoglycan biosynthesis; Teichoic acid biosynthesis; Glycerolipid metabolism; Inositol phosphate metabolism; Glycerophospholipid metabolism; Ether lipid metabolism; alpha-Linolenic acid metabolism; Sphingolipid metabolism; Pyruvate metabolism; Dioxin degradation; Xylene degradation; Toluene degradation; Chloroalkane and chloroalkene degradation; Naphthalene degradation; Aminobenzoate degradation; Glyoxylate and dicarboxylate metabolism; Nitrotoluene degradation; Propanoate metabolism; Butanoate metabolism; C5-Branched dibasic acid metabolism; One carbon pool by folate; Methane metabolism; Carbon fixation by Calvin cycle; Other carbon fixation pathways; Thiamine metabolism; Riboflavin metabolism; Vitamin B6 metabolism; Nicotinate and nicotinamide metabolism; Pantothenate and CoA biosynthesis; Biotin metabolism; Lipoic acid metabolism; Folate biosynthesis; Porphyrin metabolism; Terpenoid backbone biosynthesis; Pinene, camphor and geraniol degradation; Nitrogen metabolism; Sulfur metabolism; Caprolactam degradation; Degradation of flavonoids; Biosynthesis of various plant secondary metabolites; Biosynthesis of unsaturated fatty acids; Biosynthesis of siderophore group nonribosomal peptides
